One subsystem of KBase model GCF_001558255.1, a genome-scale metabolic model of Grimontia hollisae: 3 reactions and 3 genes.
The model file names no subsystems; reactions are grouped by the subsystem or pathway that their identifiers have in BiGG, VMH, KEGG or MetaCyc, so a group may be only a fragment of its pathway.

reaction | equation | compartment | EC | gene rule | PMID
L-lactate reversible transport via proton symport | H+ [extracellular space] + L-Lactate [extracellular space] <=> H+ [cytosol] + L-Lactate [cytosol] | several | - | cmoA [AL542_RS04030] | -
phosphate transport in/out via three Na+ symporter | Phosphate [extracellular space] + 3 Na+ [extracellular space] <=> Phosphate [cytosol] + 3 Na+ [cytosol] | several | 2.A.58.-.- | AL542_RS01055 and AL542_RS12475 | -
calcium transport in/out via proton antiporter | Ca2+ [extracellular space] + H+ [cytosol] => Ca2+ [cytosol] + H+ [extracellular space] | several | 2.A.19.-.- | - | -

Subsystem: Transport, extracellular